521097.5 (emmamglass/Bacterial_Pathogens_GENRE_Database): Exchange and demand reactions
Organism: Capnocytophaga ochracea DSM 7271
43 reactions.

Boundary reactions, extracellular, both ways: Mg; CoproporphyrinogenIII; 3MOP; TPP; Episterol; Urocanate; Co3+; Cl-; 4MOP; hexacosanoate; Ca2+; K+; Mn2+; Tetrathionate; Dethiobiotin; Na+; H+; methymenaquinol 7; Phosphate; L-Alanine; L-Arginine; L-Asparagine; L-Aspartate; L-Cysteine; L-Glutamine; L-Glutamate; Glycine; L-Histidine; L-Isoleucine; L-Leucine; L-Lysine; L-Methionine; L-Phenylalanine; L-Proline; L-Serine; L-Threonine; L-Tryptophan; L-Tyrosine; L-Valine; D-Glucose; Co2+; Fe2+.
Boundary reactions, cytosol, leaves the system: Biomass.